P3_A10 (Mvgnu/glyclact): Folate biosynthesis
Organism: an organism or community that the file does not name
4 reactions and 2 genes.
The model file names no subsystems; reactions are grouped by the subsystem or pathway that their identifiers have in BiGG, VMH, KEGG or MetaCyc, so a group may be only a fragment of its pathway.

reaction | equation | compartment | EC | gene rule | PMID
DACL | 4-aminobenzoate-glutamate + H2O + H+ <=> 4-Aminobenzoate + D-Glutamate | cytosol | - | - | -
Dihydropteroate synthase | 2 Amino 4 hydroxy 6 hydroxymethyl 7 8 dihydropteridine + 4-Aminobenzoate => Dihydropteroate + H2O | cytosol | - | HBJIPAMK_02451 | -
Dihydroneopterin aldolase | Dihydroneopterin => 2 Amino 4 hydroxy 6 hydroxymethyl 7 8 dihydropteridine + Glycolaldehyde | cytosol | - | HBJIPAMK_02450 | -
5,6,7,8-Tetrahydrofolate:NAD+ oxidoreductase | Folate + 2 H+ + 2 NADH => 2 NAD+ + 5,6,7,8-Tetrahydrofolate | cytosol | 1.5.1.3 | - | -